Fatty acid activation (cytosolic) in Homo sapiens
Subsystem of blankName (saracardoso/Metabolic_Models), a genome-scale metabolic model of Homo sapiens. It holds 67 reactions and 17 genes.

- AMP + butyryl-CoA + PPi <=> ATP + butyrate + CoA in the cytosol. MAR00156 (EC 6.2.1.2), encoded by ACSM3 or ACSM2B or ACSM1 or ACSM5 or ACSM2A or ACSM4.
- AMP + pentanoyl-CoA + PPi <=> ATP + CoA + valeric acid in the cytosol. MAR00165 (EC 6.2.1.2), encoded by ACSM3 or ACSM2B or ACSM1 or ACSM5 or ACSM2A or ACSM4.
- AMP + hexanoyl-CoA + PPi <=> ATP + CoA + hexanoic acid in the cytosol. MAR00168 (EC 6.2.1.2), encoded by ACSM3 or ACSM2B or ACSM1 or ACSM5 or ACSM2A or ACSM4.
- AMP + heptanoyl-CoA + PPi => ATP + CoA + heptylic acid in the cytosol. MAR00171 (EC 6.2.1.2), encoded by ACSM3 or ACSM2B or ACSM1 or ACSM5 or ACSM2A or ACSM4. Closed in the default model.
- AMP + octanoyl-CoA + PPi <=> ATP + CoA + octanoic acid in the cytosol. MAR00174 (EC 6.2.1.2), encoded by ACSM3 or ACSM2B or ACSM1 or ACSM5 or ACSM2A or ACSM4.
- AMP + nonanoyl-CoA + PPi => ATP + CoA + nonanoic acid in the cytosol. MAR00177 (EC 6.2.1.2), encoded by ACSM3 or ACSM2B or ACSM1 or ACSM5 or ACSM2A or ACSM4. Closed in the default model.
- AMP + decanoyl-CoA + PPi <=> ATP + CoA + decanoic acid in the cytosol. MAR00180 (EC 6.2.1.2), encoded by ACSM3 or ACSM2B or ACSM1 or ACSM5 or ACSM2A or ACSM4.
- AMP + PPi + undecanoyl-CoA => ATP + CoA + undecylic acid in the cytosol. MAR00184 (EC 6.2.1.2), encoded by ACSM3 or ACSM2B or ACSM1 or ACSM5 or ACSM2A or ACSM4. Closed in the default model.
- AMP + lauroyl-CoA + PPi => ATP + CoA + lauric acid in the cytosol. MAR00188 (EC 6.2.1.3), encoded by ACSL4 or ACSBG1 or ACSL3 or ACSBG2 or SLC27A2 or ACSL1 or ACSL6 or ACSL5 or MEIKIN. Closed in the default model.
- AMP + PPi + tridecanoyl-CoA <=> ATP + CoA + tridecylic acid in the cytosol. MAR00192 (EC 6.2.1.3), encoded by ACSL4 or ACSBG1 or ACSL3 or ACSBG2 or SLC27A2 or ACSL1 or ACSL6 or ACSL5 or MEIKIN.
- AMP + myristoyl-CoA + PPi <=> ATP + CoA + myristic acid in the cytosol. MAR00196 (EC 6.2.1.3), encoded by ACSL4 or ACSBG1 or ACSL3 or ACSBG2 or SLC27A2 or ACSL1 or ACSL6 or ACSL5 or MEIKIN.
- (9E)-tetradecenoic acid + ATP + CoA <=> (9E)-tetradecenoyl-CoA + AMP + PPi in the cytosol. MAR00200 (EC 6.2.1.3), encoded by ACSL4 or ACSBG1 or ACSL3 or ACSBG2 or SLC27A2 or ACSL1 or ACSL6 or ACSL5 or MEIKIN.
- (7Z)-tetradecenoic acid + ATP + CoA <=> (7Z)-tetradecenoyl-CoA + AMP + PPi in the cytosol. MAR00204 (EC 6.2.1.3), encoded by ACSL4 or ACSBG1 or ACSL3 or ACSBG2 or SLC27A2 or ACSL1 or ACSL6 or ACSL5 or MEIKIN.
- 5-tetradecenoyl-CoA + AMP + PPi <=> ATP + CoA + physeteric acid in the cytosol. MAR00209 (EC 6.2.1.3), encoded by ACSL4 or ACSBG1 or ACSL3 or ACSBG2 or SLC27A2 or ACSL1 or ACSL6 or ACSL5 or MEIKIN.
- AMP + pentadecanoyl-CoA + PPi <=> ATP + CoA + pentadecylic acid in the cytosol. MAR00213 (EC 6.2.1.3), encoded by ACSL4 or ACSBG1 or ACSL3 or ACSBG2 or SLC27A2 or ACSL1 or ACSL6 or ACSL5 or MEIKIN.
- AMP + palmitoyl-CoA + PPi <=> ATP + CoA + palmitate in the cytosol. MAR00217 (EC 6.2.1.3), encoded by ACSL4 or ACSBG1 or ACSL3 or ACSBG2 or SLC27A2 or ACSL1 or ACSL6 or ACSL5 or MEIKIN. PMID 8584017, 10548543, 17379924, 17681178, 10548543.
- AMP + palmitoleoyl-CoA + PPi => ATP + CoA + palmitolate in the cytosol. MAR00226 (EC 6.2.1.3), encoded by ACSL4 or ACSBG1 or ACSL3 or ACSBG2 or SLC27A2 or ACSL1 or ACSL6 or ACSL5 or MEIKIN. PMID 8584017, 9784915, 10479480. Closed in the default model.
- 7-hexadecenoyl-CoA + AMP + PPi => 7-palmitoleic acid + ATP + CoA in the cytosol. MAR00233 (EC 6.2.1.3), encoded by ACSL4 or ACSBG1 or ACSL3 or ACSBG2 or SLC27A2 or ACSL1 or ACSL6 or ACSL5 or MEIKIN. Closed in the default model.
- AMP + heptadecanoyl-CoA + PPi <=> ATP + CoA + margaric acid in the cytosol. MAR00237 (EC 6.2.1.3), encoded by ACSL4 or ACSBG1 or ACSL3 or ACSBG2 or SLC27A2 or ACSL1 or ACSL6 or ACSL5 or MEIKIN.
- (10Z)-heptadecenoic acid + ATP + CoA <=> (10Z)-heptadecenoyl-CoA + AMP + PPi in the cytosol. MAR00241 (EC 6.2.1.3), encoded by ACSL4 or ACSBG1 or ACSL3 or ACSBG2 or SLC27A2 or ACSL1 or ACSL6 or ACSL5 or MEIKIN.
- 9-heptadecenoyl-CoA + AMP + PPi <=> 9-heptadecylenic acid + ATP + CoA in the cytosol. MAR00245 (EC 6.2.1.3), encoded by ACSL4 or ACSBG1 or ACSL3 or ACSBG2 or SLC27A2 or ACSL1 or ACSL6 or ACSL5 or MEIKIN.
- AMP + PPi + stearoyl-CoA <=> ATP + CoA + stearate in the cytosol. MAR00249 (EC 6.2.1.3), encoded by ACSL4 or ACSBG1 or ACOT2 or ACSL3 or ACSBG2 or SLC27A2 or ACSL1 or ACSL6 or ACOT4 or ACSL5 or MEIKIN. PMID 8584017.
- (13Z)-octadecenoic acid + ATP + CoA <=> (13Z)-octadecenoyl-CoA + AMP + PPi in the cytosol. MAR00255 (EC 6.2.1.3), encoded by ACSL4 or ACSBG1 or ACSL3 or ACSBG2 or SLC27A2 or ACSL1 or ACSL6 or ACSL5 or MEIKIN.
- (13Z)-octadecenoyl-CoA + AMP + PPi <=> (7Z)-octadecenoic acid + ATP + CoA in the cytosol. MAR00271 (EC 6.2.1.3), encoded by ACSL4 or ACSBG1 or ACSL3 or ACSBG2 or SLC27A2 or ACSL1 or ACSL6 or ACSL5 or MEIKIN.
- AMP + cis-vaccenoyl-CoA + PPi <=> ATP + cis-vaccenic acid + CoA in the cytosol. MAR00259 (EC 6.2.1.3), encoded by ACSL4 or ACSBG1 or ACSL3 or ACSBG2 or SLC27A2 or ACSL1 or ACSL6 or ACSL5 or MEIKIN.
- ATP + CoA + oleate => AMP + oleoyl-CoA + PPi in the cytosol. MAR00263 (EC 6.2.1.3), encoded by ACSL4 or ACSBG1 or ACSL3 or ACSBG2 or SLC27A2 or ACSL1 or ACSL6 or ACSL5 or MEIKIN. PMID 8584017.
- (9E)-octadecenoyl-CoA + AMP + PPi => ATP + CoA + elaidate in the cytosol. MAR00267 (EC 6.2.1.3), encoded by ACSL4 or ACSBG1 or ACSL3 or ACSBG2 or SLC27A2 or ACSL1 or ACSL6 or ACSL5 or MEIKIN. Closed in the default model.
- (6Z,9Z)-octadecadienoic acid + ATP + CoA <=> (6Z,9Z)-octadecadienoyl-CoA + AMP + PPi in the cytosol. MAR00275 (EC 6.2.1.3), encoded by ACSL4 or ACSBG1 or ACSL3 or ACSBG2 or SLC27A2 or ACSL1 or ACSL6 or ACSL5 or MEIKIN.
- AMP + nonadecanoyl-CoA + PPi <=> ATP + CoA + nonadecylic acid in the cytosol. MAR00279 (EC 6.2.1.3), encoded by ACSL4 or ACSBG1 or ACSL3 or ACSBG2 or SLC27A2 or ACSL1 or ACSL6 or ACSL5 or MEIKIN.
- AMP + eicosanoyl-CoA + PPi <=> ATP + CoA + eicosanoate in the cytosol. MAR00283 (EC 6.2.1.3), encoded by ACSL4 or ACSBG1 or ACSL3 or ACSBG2 or SLC27A2 or ACSL1 or ACSL6 or ACSL5 or MEIKIN.
- (13Z)-eicosenoic acid + ATP + CoA <=> (13Z)-eicosenoyl-CoA + AMP + PPi in the cytosol. MAR00289 (EC 6.2.1.3), encoded by ACSL4 or ACSBG1 or ACSL3 or ACSBG2 or SLC27A2 or ACSL1 or ACSL6 or ACSL5 or MEIKIN.
- (11Z)-eicosenoyl-CoA + AMP + PPi <=> ATP + cis-gondoic acid + CoA in the cytosol. MAR00293 (EC 6.2.1.3), encoded by ACSL4 or ACSBG1 or ACSL3 or ACSBG2 or SLC27A2 or ACSL1 or ACSL6 or ACSL5 or MEIKIN.
- 9-eicosenoic acid + ATP + CoA <=> 9-eicosenoyl-CoA + AMP + PPi in the cytosol. MAR00297 (EC 6.2.1.3), encoded by ACSL4 or ACSBG1 or ACSL3 or ACSBG2 or SLC27A2 or ACSL1 or ACSL6 or ACSL5 or MEIKIN.
- (8Z,11Z)-eicosadienoyl-CoA + AMP + PPi <=> 8,11-eicosadienoic acid + ATP + CoA in the cytosol. MAR00301 (EC 6.2.1.3), encoded by ACSL4 or ACSBG1 or ACSL3 or ACSBG2 or SLC27A2 or ACSL1 or ACSL6 or ACSL5 or MEIKIN.
- (5Z,8Z,11Z)-eicosatrienoyl-CoA + AMP + PPi <=> ATP + CoA + mead acid in the cytosol. MAR00305 (EC 6.2.1.3), encoded by ACSL4 or ACSBG1 or ACSL3 or ACSBG2 or SLC27A2 or ACSL1 or ACSL6 or ACSL5 or MEIKIN.
- AMP + heneicosanoyl-CoA + PPi <=> ATP + CoA + henicosanoic acid in the cytosol. MAR00309 (EC 6.2.1.3), encoded by ACSL4 or ACSBG1 or ACSL3 or ACSBG2 or SLC27A2 or ACSL1 or ACSL6 or ACSL5 or MEIKIN.
- AMP + docosanoyl-CoA + PPi <=> ATP + behenic acid + CoA in the cytosol. MAR00313 (EC 6.2.1.3), encoded by ACSL4 or ACSBG1 or ACSL3 or ACSBG2 or SLC27A2 or ACSL1 or ACSL6 or ACSL5 or MEIKIN.
- (13Z)-docosenoyl-CoA + AMP + PPi <=> ATP + cis-erucic acid + CoA in the cytosol. MAR00319 (EC 6.2.1.3), encoded by ACSL4 or ACSBG1 or ACSL3 or ACSBG2 or SLC27A2 or ACSL1 or ACSL6 or ACSL5 or MEIKIN.
- (11Z)-docosenoyl-CoA + AMP + PPi <=> ATP + cis-cetoleic acid + CoA in the cytosol. MAR00323 (EC 6.2.1.3), encoded by ACSL4 or ACSBG1 or ACSL3 or ACSBG2 or SLC27A2 or ACSL1 or ACSL6 or ACSL5 or MEIKIN.
- AMP + PPi + tricosanoyl-CoA => ATP + CoA + tricosanoic acid in the cytosol. MAR00327 (EC 6.2.1.3), encoded by ACSL4 or ACSBG1 or ACSL3 or ACSBG2 or SLC27A2 or ACSL1 or ACSL6 or ACSL5 or MEIKIN. Closed in the default model.
- AMP + PPi + tetracosanoyl-CoA <=> ATP + CoA + lignocerate in the cytosol. MAR00331 (EC 6.2.1.3), encoded by ACSL4 or ACSBG1 or ACSL3 or ACSBG2 or SLC27A2 or ACSL1 or ACSL6 or ACSL5 or MEIKIN.
- (15Z)-tetracosenoyl-CoA + AMP + PPi <=> ATP + CoA + nervonic acid in the cytosol. MAR00337 (EC 6.2.1.3), encoded by ACSL4 or ACSBG1 or ACSL3 or ACSBG2 or SLC27A2 or ACSL1 or ACSL6 or ACSL5 or MEIKIN.
- AMP + hexacosanoyl-CoA + PPi <=> ATP + cerotic acid + CoA in the cytosol. MAR00341 (EC 6.2.1.3), encoded by ACSL4 or ACSBG1 or ACSL3 or ACSBG2 or SLC27A2 or ACSL1 or ACSL6 or ACSL5 or MEIKIN.
- AMP + hexacosenoyl-CoA + PPi <=> ATP + CoA + ximenic acid in the cytosol. MAR00345 (EC 6.2.1.3), encoded by ACSL4 or ACSBG1 or ACSL3 or ACSBG2 or SLC27A2 or ACSL1 or ACSL6 or ACSL5 or MEIKIN.
- AMP + linolenoyl-CoA + PPi <=> ATP + CoA + linolenate in the cytosol. MAR00349 (EC 6.2.1.3), encoded by ACSL4 or ACSBG1 or ACSL3 or ACSBG2 or SLC27A2 or ACSL1 or ACSL6 or ACSL5 or MEIKIN.
- (6Z,9Z,12Z,15Z)-octadecatetraenoyl-CoA + AMP + PPi <=> ATP + CoA + stearidonic acid in the cytosol. MAR00353 (EC 6.2.1.3), encoded by ACSL4 or ACSBG1 or ACSL3 or ACSBG2 or SLC27A2 or ACSL1 or ACSL6 or ACSL5 or MEIKIN.
- (8Z,11Z,14Z,17Z)-eicosatetraenoyl-CoA + AMP + PPi <=> ATP + CoA + omega-3-arachidonic acid in the cytosol. MAR00357 (EC 6.2.1.3), encoded by ACSL4 or ACSBG1 or ACSL3 or ACSBG2 or SLC27A2 or ACSL1 or ACSL6 or ACSL5 or MEIKIN.
- (5Z,8Z,11Z,14Z,17Z)-eicosapentaenoyl-CoA + AMP + PPi <=> ATP + CoA + EPA in the cytosol. MAR00361 (EC 6.2.1.3), encoded by ACSL4 or ACSBG1 or ACSL3 or ACSBG2 or SLC27A2 or ACSL1 or ACSL6 or ACSL5 or MEIKIN. PMID 10479480, 9784915, 10479480, 9784915.
- (7Z,10Z,13Z,16Z,19Z)-docosapentaenoyl-CoA + AMP + PPi <=> ATP + CoA + DPA in the cytosol. MAR00365 (EC 6.2.1.3), encoded by ACSL4 or ACSBG1 or ACSL3 or ACSBG2 or SLC27A2 or ACSL1 or ACSL6 or ACSL5 or MEIKIN.
- (9Z,12Z,15Z,18Z,21Z)-TPA + ATP + CoA <=> (9Z,12Z,15Z,18Z,21Z)-tetracosapentaenoyl-CoA + AMP + PPi in the cytosol. MAR00369 (EC 6.2.1.3), encoded by ACSL4 or ACSBG1 or ACSL3 or ACSBG2 or SLC27A2 or ACSL1 or ACSL6 or ACSL5 or MEIKIN.
- (6Z,9Z,12Z,15Z,18Z,21Z)-THA + ATP + CoA <=> (6Z,9Z,12Z,15Z,18Z,21Z)-tetracosahexaenoyl-CoA + AMP + PPi in the cytosol. MAR00373 (EC 6.2.1.3), encoded by ACSL4 or ACSBG1 or ACSL3 or ACSBG2 or SLC27A2 or ACSL1 or ACSL6 or ACSL5 or MEIKIN. PMID 9784915, 9784915.
- (4Z,7Z,10Z,13Z,16Z,19Z)-docosahexaenoyl-CoA + AMP + PPi <=> ATP + CoA + DHA in the cytosol. MAR00377 (EC 6.2.1.3), encoded by ACSL4 or ACSBG1 or ACSL3 or ACSBG2 or SLC27A2 or ACSL1 or ACSL6 or ACSL5 or MEIKIN.
- (11Z,14Z,17Z)-eicosatrienoic acid + ATP + CoA <=> (11Z,14Z,17Z)-eicosatrienoyl-CoA + AMP + PPi in the cytosol. MAR00381 (EC 6.2.1.3), encoded by ACSL4 or ACSBG1 or ACSL3 or ACSBG2 or SLC27A2 or ACSL1 or ACSL6 or ACSL5 or MEIKIN.
- 13,16,19-docosatrienoic acid + ATP + CoA <=> 13,16,19-docosatrienoyl-CoA + AMP + PPi in the cytosol. MAR00385 (EC 6.2.1.3), encoded by ACSL4 or ACSBG1 or ACSL3 or ACSBG2 or SLC27A2 or ACSL1 or ACSL6 or ACSL5 or MEIKIN.
- 10,13,16,19-docosatetraenoic acid + ATP + CoA <=> 10,13,16,19-docosatetraenoyl-CoA + AMP + PPi in the cytosol. MAR00389 (EC 6.2.1.3), encoded by ACSL4 or ACSBG1 or ACSL3 or ACSBG2 or SLC27A2 or ACSL1 or ACSL6 or ACSL5 or MEIKIN.
- 12,15,18,21-tetracosatetraenoic acid + ATP + CoA => 12,15,18,21-tetracosatetraenoyl-CoA + AMP + PPi in the cytosol. MAR00393 (EC 6.2.1.3), encoded by ACSL4 or ACSBG1 or ACSL3 or ACSBG2 or SLC27A2 or ACSL1 or ACSL6 or ACSL5 or MEIKIN. Closed in the default model.
- AMP + linoleoyl-CoA + PPi <=> ATP + CoA + linoleate in the cytosol. MAR00397 (EC 6.2.1.3), encoded by ACSL4 or ACSBG1 or ACSL3 or ACSBG2 or SLC27A2 or ACSL1 or ACSL6 or ACSL5 or MEIKIN. PMID 8584017.
- AMP + gamma-linolenoyl-CoA + PPi <=> ATP + CoA + gamma-linolenate in the cytosol. MAR00401 (EC 6.2.1.3), encoded by ACSL4 or ACSBG1 or ACSL3 or ACSBG2 or SLC27A2 or ACSL1 or ACSL6 or ACSL5 or MEIKIN. PMID 8584017.
- AMP + dihomo-gamma-linolenoyl-CoA + PPi <=> ATP + CoA + dihomo-gamma-linolenate in the cytosol. MAR00405 (EC 6.2.1.3), encoded by ACSL4 or ACSBG1 or ACSL3 or ACSBG2 or SLC27A2 or ACSL1 or ACSL6 or ACSL5 or MEIKIN.
- AMP + arachidonyl-CoA + PPi => arachidonate + ATP + CoA in the cytosol. MAR00409 (EC 6.2.1.3), encoded by ACSL4 or ACSBG1 or ACSL3 or ACSBG2 or SLC27A2 or ACSL1 or ACSL6 or ACSL5 or MEIKIN. PMID 8584017, 12525535, 11889465. Closed in the default model.
- (7Z,10Z,13Z,16Z)-docosatetraenoyl-CoA + AMP + PPi <=> adrenic acid + ATP + CoA in the cytosol. MAR00413 (EC 6.2.1.3), encoded by ACSL4 or ACSBG1 or ACSL3 or ACSBG2 or SLC27A2 or ACSL1 or ACSL6 or ACSL5 or MEIKIN.
- (9Z,12Z,15Z,18Z)-TTA + ATP + CoA <=> (9Z,12Z,15Z,18Z)-tetracosatetraenoyl-CoA + AMP + PPi in the cytosol. MAR00417 (EC 6.2.1.3), encoded by ACSL4 or ACSBG1 or ACSL3 or ACSBG2 or SLC27A2 or ACSL1 or ACSL6 or ACSL5 or MEIKIN.
- (6Z,9Z,12Z,15Z,18Z)-TPA + ATP + CoA <=> (6Z,9Z,12Z,15Z,18Z)-tetracosapentaenoyl-CoA + AMP + PPi in the cytosol. MAR00421 (EC 6.2.1.3), encoded by ACSL4 or ACSBG1 or ACSL3 or ACSBG2 or SLC27A2 or ACSL1 or ACSL6 or ACSL5 or MEIKIN. PMID 10479480, 9784915, 10479480, 9784915.
- (4Z,7Z,10Z,13Z,16Z)-DPA + ATP + CoA <=> (4Z,7Z,10Z,13Z,16Z)-docosapentaenoyl-CoA + AMP + PPi in the cytosol. MAR00425 (EC 6.2.1.3), encoded by ACSL4 or ACSBG1 or ACSL3 or ACSBG2 or SLC27A2 or ACSL1 or ACSL6 or ACSL5 or MEIKIN.
- (11Z,14Z)-eicosadienoic acid + ATP + CoA <=> (11Z,14Z)-eicosadienoyl-CoA + AMP + PPi in the cytosol. MAR00429 (EC 6.2.1.3), encoded by ACSL4 or ACSBG1 or ACSL3 or ACSBG2 or SLC27A2 or ACSL1 or ACSL6 or ACSL5 or MEIKIN.
- (13Z,16Z)-docosadienoic acid + ATP + CoA <=> (13Z,16Z)-docosadienoyl-CoA + AMP + PPi in the cytosol. MAR00433 (EC 6.2.1.3), encoded by ACSL4 or ACSBG1 or ACSL3 or ACSBG2 or SLC27A2 or ACSL1 or ACSL6 or ACSL5 or MEIKIN.
- 10,13,16-docosatrienoyl-CoA + AMP + PPi <=> 10,13,16-docosatriynoic acid + ATP + CoA in the cytosol. MAR00437 (EC 6.2.1.3), encoded by ACSL4 or ACSBG1 or ACSL3 or ACSBG2 or SLC27A2 or ACSL1 or ACSL6 or ACSL5 or MEIKIN.

Genes: ACSM3, ACSM2B, ACSM1, ACSM5, ACSM2A, ACSM4, ACSL4, ACSBG1, ACSL3, ACSBG2, SLC27A2, ACSL1, ACSL6, ACSL5, MEIKIN, ACOT2, ACOT4